One subsystem of Parabacteroides merdae ATCC 43184 (cgj-tang/MAMBO_MCMC_run), a genome-scale metabolic model of Parabacteroides merdae ATCC 43184: 3 reactions and 4 genes.
The model file names no subsystems; reactions are grouped by the subsystem or pathway that their identifiers have in BiGG, VMH, KEGG or MetaCyc, so a group may be only a fragment of its pathway.

- D-Fructose 1-phosphate ⇌ Dihydroxyacetone phosphate + D-Glyceraldehyde in the cytosol. D-Fructose 1-phosphate D-glyceraldehyde-3-phosphate-lyase (EC 4.1.2.13), encoded by 0000000.0.peg.3235.
- GDP-4-dehydro-6-deoxy-alpha-D-mannose(2-) + proton + Nicotinamide adenine dinucleotide phosphate - reduced → GDP-L-fucose(2-) + Nicotinamide adenine dinucleotide phosphate in the cytosol. GDP-L-fucose synthase (EC 1.1.1.271), encoded by 0000000.0.peg.2605 or 0000000.0.peg.887.
- Water + mannotriose (beta-1,4) ⇌ D-Galactose + Melibiose in the cytosol. Alpha-galactosidase (EC 3.2.1.22), encoded by 0000000.0.peg.1894.

Genes: 0000000.0.peg.3235, 0000000.0.peg.2605, 0000000.0.peg.887, 0000000.0.peg.1894

Subsystem: Fructose and mannose metabolism